# Cardiolipin Biosynthesis CL(i-15:0/i-16:0/20:0/20:0) (PW545461)

Organism: Mus musculus
Category: Metabolic
Propagated by homology from PW465505

## Description
Cardiolipin (CL) is an important component of the inner mitochondrial membrane where it constitutes about 20% of the total lipid composition. It is essential for the optimal function of numerous enzymes that are involved in mitochondrial energy metabolism (Wikipedia). Cardiolipin biosynthesis occurs mainly in the mitochondria, but there also exists an alternative synthesis route for CDP-diacylglycerol that takes place in the endoplasmic reticulum. This second route may supplement this pathway. All membrane-localized enzymes are coloured dark green in the image. First, dihydroxyacetone phosphate (or glycerone phosphate) from glycolysis is used by the cytosolic enzyme glycerol-3-phosphate dehydrogenase [NAD(+)] to synthesize sn-glycerol 3-phosphate. Second, the mitochondrial outer membrane enzyme glycerol-3-phosphate acyltransferase esterifies an acyl-group to the sn-1 position of sn-glycerol 3-phosphate to form 1-acyl-sn-glycerol 3-phosphate (lysophosphatidic acid or LPA). Third, the enzyme 1-acyl-sn-glycerol-3-phosphate acyltransferase converts LPA into phosphatidic acid (PA or 1,2-diacyl-sn-glycerol 3-phosphate) by esterifying an acyl-group to the sn-2 position of the glycerol backbone. PA is then transferred to the inner mitochondrial membrane to continue cardiolipin synthesis. Fourth, magnesium-dependent phosphatidate cytidylyltransferase catalyzes the conversion of PA into CDP-diacylglycerol. Fifth, CDP-diacylglycerol--glycerol-3-phosphate 3-phosphatidyltransferase synthesizes phosphatidylglycerophosphate (PGP). Sixth, phosphatidylglycerophosphatase and protein-tyrosine phosphatase dephosphorylates PGP to form phosphatidylglycerol (PG). Last, cardiolipin synthase catalyzes the synthesis of cardiolipin by transferring a phosphatidyl group from a second CDP-diacylglycerol to PG. It requires a divalent metal cation cofactor.

## Reactions among these elements
1. Dihydroxyacetone phosphate + NADH => Glycerol 3-phosphate + NAD; enzyme: Glycerol-3-phosphate dehydrogenase [NAD(+)], cytoplasmic (Gpd1)
2. Isopentadecanoyl-CoA + Glycerol 3-phosphate => Coenzyme A + LysoPA(i-15:0/0:0); enzyme: Glycerol-3-phosphate acyltransferase

## Proteins
Glycerol-3-phosphate dehydrogenase [NAD(+)], cytoplasmic (Gpd1, P13707); Glycerol-3-phosphate dehydrogenase [NAD(+)], cytoplasmic (Gpd1, Q5DTS5); 1-Acyl-sn-glycerol-3-phosphate acyltransferase epsilon (Agpat5, Q9D1E8); 1-acyl-sn-glycerol-3-phosphate acyltransferase epsilon (Agpat5, Q8CGN6); Phosphatidate cytidylyltransferase 2 (Cds2, Q99L43); Phosphatidate cytidylyltransferase 2 (Cds2, Q6NSU1); CDP-diacylglycerol--glycerol-3-phosphate 3-phosphatidyltransferase, mitochondrial (Pgs1, Q8BHF7); CDP-diacylglycerol--glycerol-3-phosphate 3-phosphatidyltransferase, mitochondrial (Pgs1, Q8R4R7); Phosphatidylglycerophosphatase and protein-tyrosine phosphatase 1 (Ptpmt1, Q66GT5); Phosphatidylglycerophosphatase and protein-tyrosine phosphatase 1 (Ptpmt1, Q9D622); Glycerol-3-phosphate acyltransferase; Cardiolipin synthase

## Genes in the diagram
Gpam, Crls1

## Metabolites
CDP-DG(20:0/20:0); CDP-DG(i-15:0/i-16:0); Coenzyme A; Cytidine monophosphate; Cytidine triphosphate; Dihydroxyacetone phosphate; Glycerol 3-phosphate; Hydrogen Ion; Isohexadecanoyl-CoA; Isopentadecanoyl-CoA; LysoPA(i-15:0/0:0); NAD; NADH; PG(16:0/16:0); Phosphate; Pyrophosphate; Water